Path2Models BMID000000141990: Geraniol degradation
Organism: Rhodococcus erythropolis (strain PR4 / NBRC 100887)
7 reactions and 39 genes.
The model assigns no subsystems; reactions are grouped by the KEGG pathway of their KEGG reaction, so a group may be only a fragment of its pathway. Arrows are two-way because the pipeline did not curate directions.

1. 3-methylcrotonyl-CoA:acetyl-CoA C-acyltransferase (MNXR17834_i), EC 2.3.1.16
   CoA + 5-methyl-3-oxo-4-hexenoyl-CoA ⇌ acetyl-CoA(4-) + 3-methylbut-2-enoyl-CoA  (intracellular)
   Genes: RER_14210 or RER_28430 or RER_49130 or RER_49220 or RER_51940 or RER_56240

2. 7-methyl-3-oxo-6-octenoyl-CoA:acetyl-CoA C-acyltransferase (MNXR60653_i), EC 2.3.1.-, 2.3.1.16
   CoA + 7-methyl-3-oxooct-6-enoyl-CoA OK ⇌ acetyl-CoA(4-) + 5-methylhex-4-enoyl-CoA  (intracellular)
   Genes: RER_14210 or RER_28430 or RER_49130 or RER_49220 or RER_51940 or RER_56240

3. R08092 (MNXR60654_i), EC 1.3.99.-
   FADH2 + (2E)-5-methylhexa-2,4-dienoyl-CoA ⇌ 5-methylhex-4-enoyl-CoA + FAD  (intracellular)
   Genes: RER_07080 or RER_07090 or RER_08860 or RER_08870 or RER_09550 or RER_11300 or RER_17560 or RER_39540 or RER_40850 or RER_40860 or RER_48380 or RER_50060 or RER_50770 or RER_57810

4. 3-hydroxy-5-methylhex-4-enoyl-CoA:NAD+ oxidoreductase (MNXR17833_i), EC 1.1.1.35
   H(+) + NADH(2-) + 5-methyl-3-oxo-4-hexenoyl-CoA ⇌ 3-hydroxy-5-methylhex-4-enoyl-CoA + NAD(+)  (intracellular)
   Genes: RER_03810

5. 3-hydroxy-5-methylhex-4-enoyl-CoA hydro-lyase (MNXR17832_i), EC 4.2.1.-, 4.2.1.17
   H2O + (2E)-5-methylhexa-2,4-dienoyl-CoA ⇌ 3-hydroxy-5-methylhex-4-enoyl-CoA  (intracellular)
   Genes: RER_03810 or RER_06160 or RER_07970 or RER_08890 or RER_09200 or RER_09350 or RER_17570 or RER_23640 or RER_39510 or RER_39530 or RER_41090 or RER_45400 or RER_46880 or RER_56000 or pREC1_0070

6. R08097 (MNXR60655_i), EC 2.8.3.-
   H2O + cis-geranoyl-CoA(4-) ⇌ H(+) + CoA + geranate  (intracellular)
   Genes: RER_09180 or RER_09190

7. 3-hydroxy-3-(4-methylpent-3-en-1-yl)glutaryl-CoA acetate-lyase (7-methyl-3-oxooct-6-enoyl-CoA-forming) (MNXR56735_i), EC 4.1.3.26, 4.1.3.4
   4 H(+) + acetate + 7-methyl-3-oxooct-6-enoyl-CoA OK ⇌ 4 H(+) + 3-hydroxy-3-(4-methylpent-3-en-1-yl)glutaryl-CoA(5-)  (intracellular)
   Genes: RER_04250 or RER_34990

Genes: RER_14210, RER_28430, RER_49130, RER_49220, RER_51940, RER_56240, RER_03810, RER_07080, RER_07090, RER_08860, RER_08870, RER_09550, RER_11300, RER_17560, RER_39540, RER_40850, RER_40860, RER_48380, RER_50060, RER_50770, RER_57810, RER_06160, RER_07970, RER_08890, RER_09200, RER_09350, RER_17570, RER_23640, RER_39510, RER_39530, RER_41090, RER_45400, RER_46880, RER_56000, pREC1_0070, RER_09180, RER_09190, RER_04250, RER_34990